One subsystem of MIT1002-GEM (C-CoMP-STC/GEM-mit1002), a genome-scale metabolic model of an organism or community that the file does not name: 3 reactions and 6 genes.
The model file names no subsystems; reactions are grouped by the subsystem or pathway that their identifiers have in BiGG, VMH, KEGG or MetaCyc, so a group may be only a fragment of its pathway.

reaction | equation | compartment | EC | gene rule | PMID
Homogentisate:oxygen 1,2-oxidoreductase (decyclizing) | O2 + Homogentisate => H+ + 4-Maleylacetoacetate | cytosol | 1.13.11.5 | hmgA [WP_049588791.1] | -
4-Maleylacetoacetate cis-trans-isomerase | 4-Maleylacetoacetate <=> Fumarylacetoacetate | cytosol | 5.2.1.2 | maiA [WP_014975930.1] and G_WP_080986455.1 [WP_080986455.1] and G_WP_049588128.1 [WP_049588128.1] | -
4-fumarylacetoacetate fumarylhydrolase | H+ + Fumarate + Acetoacetate <=> H2O + Fumarylacetoacetate | cytosol | 3.7.1.2 | faaH [WP_049587676.1] and G_WP_049587727.1 [WP_049587727.1] | -

Subsystem: Tyrosine metabolism